2015_07_29_model (marichards/methanococcus): Methionine Salvage
Organism: an organism or community that the file does not name
4 reactions and 4 genes.

reaction | equation | compartment | EC | gene rule | PMID
rxn01022_c0: 5'-Methylthioadenosine:orthophosphate | H + Phosphate + 5-Methylthioadenosine <-> Adenine + methylthioribose-1-phosphate | cytosol | 2.4.2.28 | mmp0185 | -
rxn03057_c0: 5-Methylthio-5-deoxy-D-ribose-1-phosphate ketol-isomerase | methylthioribose-1-phosphate <-> methylthioribulose-1-phosphate | cytosol | 5.3.1.23 | mmp1618 | -
rxn05104_c0: S-Methyl-5-thio-D-ribulose-1-phosphate hydro-lyase | methylthioribulose-1-phosphate -> H2O + 2_3-diketo5-methylthio-1-phosphopentane | cytosol | 4.2.1.109 | mmp1187 | -
rxn05108_c0: 2-keto-4-methylthiobutyrate transamination | L-Glutamate + 4-methylthio_2-oxobutyrate -> L-Methionine + 2-Oxoglutarate | cytosol | 2.6.1.5, 2.6.1.57 | mmp1527 | -